One subsystem of SRR9206405.asm1 (Gibbons-Lab/2021_microbiome_course_data), a genome-scale metabolic model of an organism or community that the file does not name: 6 reactions and 6 genes.
The model file names no subsystems; reactions are grouped by the subsystem or pathway that their identifiers have in BiGG, VMH, KEGG or MetaCyc, so a group may be only a fragment of its pathway.

1. GABA transport via ABC system  periplasm
   4-Aminobutanoate [periplasm] + ATP [cytosol] + H2O [cytosol] → 4-Aminobutanoate [cytosol] + ADP [cytosol] + H+ [cytosol] + Phosphate [cytosol]
   Genes: k141_1_57 and k141_1_59

2. Carnosine transport via ABC system  periplasm
   ATP [cytosol] + L-Carnosine [periplasm] + H2O [cytosol] → ADP [cytosol] + L-Carnosine [cytosol] + H+ [cytosol] + Phosphate [cytosol]

3. Phenylacetaldehyde transport via ABC system  periplasm
   ATP [cytosol] + H2O [cytosol] + Phenylacetaldehyde [periplasm] → ADP [cytosol] + H+ [cytosol] + Phenylacetaldehyde [cytosol] + Phosphate [cytosol]
   Genes: k141_35_123

4. Phenyl ethylamine transport via ABC system  periplasm
   ATP [cytosol] + H2O [cytosol] + Phenethylamine [periplasm] → ADP [cytosol] + H+ [cytosol] + Phenethylamine [cytosol] + Phosphate [cytosol]
   Genes: k141_35_123

5. Siroheme transport via ABC system  periplasm to cytosol
   ATP [cytosol] + H2O [cytosol] + Siroheme [periplasm] → ADP [cytosol] + H+ [cytosol] + Phosphate [cytosol] + Siroheme [cytosol]
   Genes: k141_20_243 and k141_22_31

6. Urea transport via ABC system (periplasm)
   ATP [cytosol] + H2O [cytosol] + Urea [periplasm] → ADP [cytosol] + H+ [cytosol] + Phosphate [cytosol] + Urea [cytosol]
   Genes: k141_42_30

Genes: k141_1_57, k141_1_59, k141_35_123, k141_20_243, k141_22_31, k141_42_30

Subsystem: Transport, ABC system